superpathway of chorismate metabolism in an organism or community that the file does not name
Subsystem of bin_48 (msysbio/microbetag), a genome-scale metabolic model of an organism or community that the file does not name. It holds 7 reactions and 4 genes.
The model file names no subsystems; reactions are grouped by the subsystem or pathway that their identifiers have in BiGG, VMH, KEGG or MetaCyc, so a group may be only a fragment of its pathway.

1. 5-demethylubiquinone-8 methyltransferase, EC 2.1.1.64
   2-Octaprenyl-3-methyl-5-hydroxy-6-methoxy-1,4-benzoquinol + S-Adenosyl-L-methionine <=> S-Adenosyl-homocysteine + H+ + Ubiquinol-8  (cytosol)
   Genes: bin_48.peg.1365

2. 2-Octaprenyl-6-methoxy-benzoquinol methylase, EC 2.1.1.201
   2-Octaprenyl-6-methoxy-1,4-benzoquinol + S-Adenosyl-L-methionine <=> 2-Octaprenyl3-methyl-6-methoxy- 1,4-benzoquinol + S-Adenosyl-homocysteine + H+  (cytosol)
   Genes: bin_48.peg.2324

3. 2-octaprenyl-3-methyl-6-methoxy-1,4-benzoquinol hydroxylase, EC 1.14.-.-, 1.14.99.60
   O2 + 2-Octaprenyl3-methyl-6-methoxy- 1,4-benzoquinol + A(H2) => H2O + 2-Octaprenyl-3-methyl-5-hydroxy-6-methoxy-1,4-benzoquinone + an oxidized electron carrier  (cytosol)

4. 5-demethylubiquinone-8 methyltransferase, EC 2.1.1.64
   S-Adenosyl-L-methionine + 2-Octaprenyl-3-methyl-5-hydroxy-6-methoxy-1,4-benzoquinone => S-Adenosyl-homocysteine + H+ + Ubiquinol-8  (cytosol)

5. GTP 7,8-8,9-dihydrolase, EC 3.5.4.16
   H2O + GTP => Formate + H+ + 7,8-Dihydroneopterin 3'-triphosphate  (cytosol)
   Genes: bin_48.peg.3049 or bin_48.peg.1368

6. 1,4-dihydroxy-2-naphthoate octaprenyltransferase, EC 2.5.1.74
   1-4-Dihydroxy-2-naphthoate + Farnesylfarnesylgeraniol => CO2 + PPi + 2-Demethylmenaquinol 8  (cytosol)

7. 2-OCTAPRENYL-6-METHOXYPHENOL-HYDROX-RXN, EC 1.14.13.-
   NADPH + O2 + H+ + 2-Octaprenyl-6-methoxyphenol => H2O + NADP + 2-Octaprenyl-6-methoxy-1,4-benzoquinol  (cytosol)